TBhypo680Balanced (celawson87/reverseEcology), a genome-scale metabolic model of an organism or community that the file does not name: subsystems with one or two reactions (part 1 of 2)

Threonine degradation|Glycine Biosynthesis
1. L-Threonine acetaldehyde-lyase (rxn00541), EC 4.1.2.5
   L-Threonine <=> Acetaldehyde + Glycine  (cytoplasm)
   Genes: kb|g.234918.CDS.430

Xylose utilization|Ribitol, Xylitol, Arabitol, Mannitol and Sorbitol utilization|Sugar utilization in Thermotogales
1. ATP:D-xylulose 5-phosphotransferase (rxn01199), EC 2.7.1.17
   ATP + D-Lyxulose <=> D-Xylulose5-phosphate + ADP  (cytoplasm)
   Genes: kb|g.234918.CDS.426

Peptidoglycan Biosynthesis|UDP-N-acetylmuramate from Fructose-6-phosphate Biosynthesis|Sialic Acid Metabolism
1. Acetyl-CoA:D-glucosamine-1-phosphate N-acetyltransferase (rxn03638), EC 2.3.1.157, 2.3.1.4
   D-Glucosamine1-phosphate + Acetyl-CoA => CoA + H+ + N-Acetyl-D-glucosamine1-phosphate  (cytoplasm)
   Genes: kb|g.234918.CDS.722 and kb|g.234918.CDS.722

Sulfate assimilation|Methionine Biosynthesis
1. O-Acetyl-L-homoserine acetate-lyase (adding methanethiol) (rxn06078), EC 2.5.1.49
   O-Acetyl-L-homoserine + H2S2O3 + trdrd => trdox + Homocysteine + Sulfite + Acetate  (cytoplasm)
   Genes: kb|g.234918.CDS.1215 or kb|g.234918.CDS.414
2. O-Acetyl-L-homoserine acetate-lyase (adding methanethiol) (rxn00952), EC 2.5.1.49, 4.2.99.8, 4.2.99.10
   O-Acetyl-L-homoserine + H2S => H+ + Homocysteine + Acetate  (cytoplasm)
   Genes: kb|g.234918.CDS.1215 or kb|g.234918.CDS.414

Dehydrogenase complexes|Protein degradation
1. aminopeptidase (rxn12636)
   H+ + H2O + met-L-ala-L <=> L-Methionine + L-Alanine  (cytoplasm)
   Genes: kb|g.234918.CDS.589 or (kb|g.234918.CDS.53 or kb|g.234918.CDS.634) or kb|g.234918.CDS.865

Lactose and Galactose Uptake and Utilization|Galactosylceramide and Sulfatide metabolism
1. Lactose galactohydrolase (rxn00816), EC 3.2.1.108, 3.2.1.23
   H2O + LACT <=> D-Glucose + Galactose  (cytoplasm)
   Genes: kb|g.234918.CDS.532

Phosphate metabolism|NAD and NADP cofactor biosynthesis global
1. NAD(P) transhydrogenase (rxn10125), EC 1.6.1.1
   NADH [cytoplasm] + NADP [cytoplasm] + 2 H+ [extracellular] <=> 2 H+ [cytoplasm] + NAD [cytoplasm] + NADPH [cytoplasm]
   Genes: kb|g.234918.CDS.339 and (kb|g.234918.CDS.340 or kb|g.234918.CDS.341)
2. NADPH:NAD+ oxidoreductase (B-specific) (rxn00083), EC 1.6.1.1, 1.6.1.2
   NAD + NADPH <=> NADH + NADP  (cytoplasm)
   Genes: (kb|g.234918.CDS.340 or kb|g.234918.CDS.341) or kb|g.234918.CDS.339

Glyoxylate bypass
1. (S)-malate:NAD+ oxidoreductase (rxn00248), EC 1.1.1.37
   NAD + L-Malate <=> H+ + NADH + Oxaloacetate  (cytoplasm)
   Genes: kb|g.234918.CDS.33

Menaquinone and Phylloquinone Biosynthesis|Siderophore enterobactin biosynthesis and ferric enterbactin transport
1. Chorismate hydroxymutase (rxn01258), EC 5.4.4.2, 5.4.99.6
   Chorismate <=> Isochorismate  (cytoplasm)
   Genes: kb|g.234918.CDS.1085

Nonmevalonate Branch of Isoprenoid Biosynthesis|Pyridoxin (Vitamin B6) Biosynthesis|Isoprenoid Biosynthesis
1. 1-Deoxy-D-xylulose-5-phosphate pyruvate-lyase (carboxylating) (rxn03909), EC 2.2.1.7
   H+ + Glyceraldehyde3-phosphate + Pyruvate => CO2 + 1-deoxy-D-xylulose5-phosphate  (cytoplasm)
   Genes: kb|g.234918.CDS.1252

Dehydrogenase complexes|Glycolysis and Gluconeogenesis, including Archaeal enzymes|Glycolysis and Gluconeogenesis|Entner-Doudoroff Pathway|Serine-glyoxylate cycle
1. 2-Phospho-D-glycerate hydro-lyase (rxn00459), EC 4.2.1.11
   2-Phospho-D-glycerate <=> H2O + Phosphoenolpyruvate  (cytoplasm)
   Genes: kb|g.234918.CDS.84

Proline Synthesis|A Hypothetical Protein Related to Proline Metabolism|Proline, 4-hydroxyproline uptake and utilization
1. L-Proline:NAD+ 5-oxidoreductase (rxn00929), EC 1.5.1.2
   NAD + L-Proline <=> H+ + NADH + 1-Pyrroline-5-carboxylate  (cytoplasm)
   Genes: kb|g.234918.CDS.1104
2. L-Proline:NADP+ 5-oxidoreductase (rxn00931), EC 1.5.1.2
   NADP + L-Proline <=> H+ + NADPH + 1-Pyrroline-5-carboxylate  (cytoplasm)
   Genes: kb|g.234918.CDS.1104

Glycine and Serine Utilization|Serine Biosynthesis|Pyridoxin (Vitamin B6) Biosynthesis
1. 3-Phospho-D-glycerate:NAD+ 2-oxidoreductase (rxn01101), EC 1.1.1.95
   NAD + 3-Phosphoglycerate <=> H+ + NADH + 3-Phosphonooxypyruvate  (cytoplasm)
   Genes: kb|g.234918.CDS.919 or kb|g.234918.CDS.1145

High affinity phosphate transporter and control of PHO regulon|P uptake (cyanobacteria)|Phosphate metabolism
1. Orthophosphate-ABC transport (rxn05145), EC 3.6.3.27, 3.A.1.7.-, 7.3.2.1
   ATP [cytoplasm] + H2O [cytoplasm] + Phosphate [extracellular] <=> ADP [cytoplasm] + H+ [cytoplasm] + 2 Phosphate [cytoplasm]
   Genes: kb|g.234918.CDS.873 and kb|g.234918.CDS.875 and kb|g.234918.CDS.874 and kb|g.234918.CDS.872

Quinolinic acid and its derivatives|YgfZ|Cobalt-zinc-cadmium resistance|NAD and NADP cofactor biosynthesis global|NAD regulation
1. quinolinate synthase (rxn02988), EC 2.5.1.72
   H+ + 2 H2O + Phosphate + Quinolinate => Iminoaspartate + Glycerone-phosphate  (cytoplasm)
   Genes: kb|g.234918.CDS.641

Peptidoglycan Biosynthesis|Type IV pilus|Peptidoglycan Biosynthesis 2
1. Peptidoglycan subunit synthesis (rxn10199)
   Peptidoglycan polymer (n-1 subunits) + Undecaprenyl-diphospho-N-acetylmuramoyl--N-acetylglucosamine-L-ala-D-glu-meso-2-6-diaminopimeloyl-D-ala-D-ala <=> Bactoprenyl diphosphate + Peptidoglycan polymer (n subunits)  (cytoplasm)
   Genes: kb|g.234918.CDS.782

Alginate metabolism|Mannose Metabolism|Perosamine Synthesis Vibrio
1. D-Mannose 6-phosphate 1,6-phosphomutase (rxn01329), EC 5.4.2.8
   D-mannose-6-phosphate <=> D-Mannose1-phosphate  (cytoplasm)
   Genes: kb|g.234918.CDS.1077 or kb|g.234918.CDS.74
2. GDP:D-mannose-1-phosphate guanylyltransferase (rxn00640), EC 2.7.7.22
   D-Mannose1-phosphate + GDP <=> H+ + Phosphate + GDP-mannose  (cytoplasm)
   Genes: kb|g.234918.CDS.1198

Inorganic Sulfur Assimilation|Cysteine Biosynthesis
1. Sulfate-ABC transport (rxn05153), EC 3.6.3.25
   ATP [cytoplasm] + H2O [cytoplasm] + Sulfate [extracellular] => ADP [cytoplasm] + H+ [cytoplasm] + Phosphate [cytoplasm] + Sulfate [cytoplasm]
   Genes: unknown gene and kb|g.234918.CDS.471 and unknown genes
2. Thiosulfate-ABC transport (rxn05176), EC 3.6.3.25, 7.3.2.d
   ATP [cytoplasm] + H2O [cytoplasm] + H2S2O3 [extracellular] => ADP [cytoplasm] + H+ [cytoplasm] + H2S2O3 [cytoplasm] + Phosphate [cytoplasm]
   Genes: kb|g.234918.CDS.471

Inositol catabolism|Isobutyryl-CoA to Propionyl-CoA Module|Branched chain amino acid degradation regulons|Valine degradation
1. 2-Methyl-3-oxopropanoate:NAD+ oxidoreductase (CoA-propanoylating) (rxn00671), EC 1.2.1.27
   CoA + NAD + 3-Oxo-2-methylpropanoate <=> NADH + CO2 + Propionyl-CoA  (cytoplasm)
   Genes: kb|g.234918.CDS.1158

Glutamine, Glutamate, Aspartate and Asparagine Biosynthesis
1. L-Glutamate:ammonia ligase (ADP-forming) (rxn00187), EC 6.3.1.2
   ATP + NH3 + L-Glutamate => ADP + H+ + Phosphate + L-Glutamine  (cytoplasm)
   Genes: kb|g.234918.CDS.103

Calvin-Benson cycle|Pentose phosphate pathway
1. Sedoheptulose-7-phosphate:D-glyceraldehyde-3-phosphate (rxn01200), EC 2.2.1.1
   Glyceraldehyde3-phosphate + Sedoheptulose7-phosphate <=> D-Xylulose5-phosphate + ribose-5-phosphate  (cytoplasm)
   Genes: kb|g.234918.CDS.132 or kb|g.234918.CDS.956
2. D-Fructose 6-phosphate:D-glyceraldehyde-3-phosphate glycolaldehyde (rxn00785), EC 2.2.1.1
   Glyceraldehyde3-phosphate + D-fructose-6-phosphate <=> D-Xylulose5-phosphate + D-Erythrose4-phosphate  (cytoplasm)
   Genes: kb|g.234918.CDS.132 or kb|g.234918.CDS.956

Peptidoglycan Biosynthesis|Poly-gamma-glutamate biosynthesis|Peptidoglycan Biosynthesis 2|Glutamine, Glutamate, Aspartate and Asparagine Biosynthesis
1. L-Glutamate racemase (rxn00193), EC 5.1.1.3
   L-Glutamate <=> D-Glutamate  (cytoplasm)
   Genes: kb|g.234918.CDS.347

Fermentations: Lactate|Pentose phosphate pathway|Sugar utilization in Thermotoga|Formaldehyde assimilation: Ribulose monophosphate pathway|Glycolysis and Gluconeogenesis|Entner-Doudoroff Pathway
1. D-Glucose-6-phosphate:NADP+ 1-oxoreductase (rxn00604), EC 1.1.1.49
   NADP + D-glucose-6-phosphate <=> H+ + NADPH + 6-phospho-D-glucono-1-5-lactone  (cytoplasm)
   Genes: kb|g.234918.CDS.363
2. beta-D-Glucose-6-phosphate:NADP+ 1-oxoreductase (rxn01975), EC 1.1.1.49
   NADP + beta-D-Glucose 6-phosphate <=> H+ + NADPH + 6-phospho-D-glucono-1-5-lactone  (cytoplasm)
   Genes: kb|g.234918.CDS.363

Purine conversions|Menaquinone Biosynthesis via Futalosine
1. Deoxyadenosine aminohydrolase (rxn01858), EC 3.5.4.4
   H+ + H2O + Deoxyadenosine => NH3 + Deoxyinosine  (cytoplasm)
   Genes: kb|g.234918.CDS.1073
2. Adenosine aminohydrolase (rxn01137), EC 3.5.4.4
   H+ + H2O + Adenosine => NH3 + Inosine  (cytoplasm)
   Genes: kb|g.234918.CDS.1073

De Novo Pyrimidine Synthesis
1. Carbamoyl-phosphate:L-aspartate carbamoyltransferase (rxn01018), EC 2.1.3.2
   L-Aspartate + Carbamoylphosphate => 2 H+ + Phosphate + N-Carbamoyl-L-aspartate  (cytoplasm)
   Genes: kb|g.234918.CDS.892
2. Orotidine-5'-phosphate carboxy-lyase (rxn00710), EC 4.1.1.23
   H+ + Orotidylic acid => CO2 + UMP  (cytoplasm)
   Genes: kb|g.234918.CDS.885

YgfZ|Histidine Biosynthesis|Zinc regulated enzymes
1. Phosphoribosyl-ATP pyrophosphohydrolase (rxn02834), EC 3.6.1.31
   H2O + Phosphoribosyl-ATP => PPi + Phosphoribosyl-AMP  (cytoplasm)
   Genes: kb|g.234918.CDS.392 and unknown gene
2. 1-(5-phospho-D-ribosyl)-AMP 1,6-hydrolase (rxn02835), EC 3.5.4.19
   H2O + Phosphoribosyl-AMP <=> phosphoribosylformiminoaicar-phosphate  (cytoplasm)
   Genes: kb|g.234918.CDS.392 and unknown gene

L-rhamnose utilization
1. (S)-lactaldehyde:NAD+ oxidoreductase (rxn01053), EC 1.2.1.21, 1.2.1.22
   NAD + H2O + L-Lactaldehyde <=> 2 H+ + NADH + L-Lactate  (cytoplasm)
   Genes: kb|g.234918.CDS.586

Alanine biosynthesis|YgfZ|tRNA modification Bacteria|mcm5s2U biosynthesis in tRNA|Flavohaemoglobin|mnm5U34 biosynthesis bacteria|Fe-cluster assembly|tRNA modification yeast cytoplasmic|tRNA modification Archaea
1. thiazole phosphate synthesis (rxn09310)
   ATP + 1-deoxy-D-xylulose5-phosphate + L-Cysteine + L-Tyrosine => H2O + L-Alanine + CO2 + PPi + 4-Hydroxy-benzylalcohol + AMP + 4-Methyl-5--2-phosphoethyl-thiazole  (cytoplasm)
   Genes: kb|g.234918.CDS.473 and unknown gene and (kb|g.234918.CDS.1276 or kb|g.234918.CDS.1187) and unknown genes

Histidine Biosynthesis|Tryptophan synthesis
1. N-(5'-Phospho-D-ribosylformimino)-5-amino-1- (rxn03175), EC 5.3.1.16
   phosphoribosylformiminoaicar-phosphate <=> phosphoribulosylformimino-AICAR-phosphate  (cytoplasm)
   Genes: kb|g.234918.CDS.1043

Hyperosmotic potassium uptake|Potassium homeostasis
1. potassium transport out via proton antiport (rxn05596), EC 2.A.37.-.-
   H+ [extracellular] + K+ [cytoplasm] <=> H+ [cytoplasm] + K+ [extracellular]
   Genes: kb|g.234918.CDS.1256 or kb|g.234918.CDS.1255

YgfZ|NAD and NADP cofactor biosynthesis global|NAD regulation
1. L-Aspartic acid:oxygen oxidoreductase (deaminating) (rxn00262), EC 1.4.3.2, 1.4.3.16
   H2O + O2 + L-Aspartate => Oxaloacetate + NH3 + H2O2  (cytoplasm)
   Genes: kb|g.234918.CDS.1113
2. L-aspartate oxidase (rxn00338), EC 1.4.3.16
   O2 + L-Aspartate => H+ + Iminoaspartate + H2O2  (cytoplasm)
   Genes: kb|g.234918.CDS.1113

Creatine and Creatinine Degradation|pyrimidine conversions
1. Cytosine aminohydrolase (rxn00717), EC 3.5.4.1
   H+ + H2O + Cytosine => NH3 + Uracil  (cytoplasm)
   Genes: kb|g.234918.CDS.1144
2. 5-Methylcytosine aminohydrolase (rxn01025), EC 3.5.4.1
   H+ + H2O + 5-Methylcytosine => NH3 + Thymine  (cytoplasm)
   Genes: kb|g.234918.CDS.1144

Glycolysis and Gluconeogenesis, including Archaeal enzymes|Hexitol degradation|N-Acetyl-Galactosamine and Galactosamine Utilization|Glycolysis and Gluconeogenesis|D-Tagatose and Galactitol Utilization
1. ATP:D-fructose-6-phosphate 1-phosphotransferase (rxn00545), EC 2.7.1.11
   ATP + D-fructose-6-phosphate <=> ADP + D-fructose-1,6-bisphosphate  (cytoplasm)
   Genes: kb|g.234918.CDS.427
2. ATP:Sedoheptulose 7-phosphate 1-phosphotransferase (rxn01343), EC 2.7.1.11
   ATP + Sedoheptulose7-phosphate <=> ADP + Sedoheptulose 1,7-bisphosphate  (cytoplasm)
   Genes: kb|g.234918.CDS.427

YgfZ|Methionine Biosynthesis|5-FCL-like protein|Acetyl-CoA pathway of CO2 fixation|One-carbon metabolism by tetrahydropterines|Serine-glyoxylate cycle
1. 5-methyltetrahydrofolate:NADP+ oxidoreductase (rxn00910), EC 1.5.1.20, 1.7.99.5
   NADP + 5-Methyltetrahydrofolate <=> H+ + NADPH + 5-10-Methylenetetrahydrofolate  (cytoplasm)
   Genes: kb|g.234918.CDS.439
2. 5-methyltetrahydrofolate:NAD+ oxidoreductase (rxn04954), EC 1.5.1.20
   NAD + 5-Methyltetrahydrofolate <=> H+ + NADH + 5-10-Methylenetetrahydrofolate  (cytoplasm)
   Genes: kb|g.234918.CDS.439

Branched-Chain Amino Acid Biosynthesis
1. 2,3-Dihydroxy-3-methylbutanoate hydro-lyase (rxn00898), EC 4.2.1.9
   2,3-Dihydroxy-isovalerate => H2O + 3-Methyl-2-oxobutanoate  (cytoplasm)
   Genes: kb|g.234918.CDS.924
2. (R)-2,3-Dihydroxy-3-methylpentanoate hydro-lyase (rxn03437), EC 4.2.1.9
   2,3-Dihydroxy-3-methylvalerate => H2O + 3MOP  (cytoplasm)
   Genes: kb|g.234918.CDS.924

Threonine and Homoserine Biosynthesis
1. O-Phospho-L-homoserine phospho-lyase (adding water) (rxn01069), EC 4.2.3.1, 4.2.99.2
   H2O + O-Phospho-L-homoserine => L-Threonine + H+ + Phosphate  (cytoplasm)
   Genes: kb|g.234918.CDS.702
2. O-Phospho-4-hydroxy-L-threonine phospho-lyase (adding water) (rxn03446), EC 4.2.3.1
   H2O + 4-(Phosphonooxy)-threonine => H+ + Phosphate + 4-Hydroxy-L-threonine  (cytoplasm)
   Genes: kb|g.234918.CDS.702

Threonine and Homoserine Biosynthesis|Phenylalanine synthesis|Proline, 4-hydroxyproline uptake and utilization|Aminotransferases:Aromatic Pathway and More, A work in progress|Glutamine, Glutamate, Aspartate and Asparagine Biosynthesis
1. L-Aspartate:2-oxoglutarate aminotransferase (rxn00260), EC 2.6.1.1
   L-Aspartate + 2-Oxoglutarate <=> Oxaloacetate + L-Glutamate  (cytoplasm)
   Genes: kb|g.234918.CDS.513
2. 4-Hydroxy-L-glutamate:2-oxoglutarate aminotransferase (rxn02339), EC 2.6.1.23, 2.6.1.1
   2-Oxoglutarate + 4-Hydroxy-L-glutamate <=> L-Glutamate + 4-Hydroxy-2-oxoglutarate  (cytoplasm)
   Genes: kb|g.234918.CDS.513

Folate Biosynthesis|Folate Biosynthesis (Phoenix Copy)|5-FCL-like protein|One-carbon metabolism by tetrahydropterines|Serine-glyoxylate cycle
1. Formate:tetrahydrofolate ligase (ADP-forming) (rxn00690), EC 3.5.4.9, 6.3.4.3
   ATP + Formate + Tetrahydrofolate <=> ADP + Phosphate + 10-Formyltetrahydrofolate  (cytoplasm)
   Genes: kb|g.234918.CDS.652
2. 5,10-Methenyltetrahydrofolate 5-hydrolase(decyclizing) (rxn01211), EC 3.5.4.9, 6.3.4.3
   H2O + 5-10-Methenyltetrahydrofolate <=> H+ + 10-Formyltetrahydrofolate  (cytoplasm)
   Genes: (kb|g.234918.CDS.31 and kb|g.234918.CDS.31) or kb|g.234918.CDS.652

Lactose and Galactose Uptake and Utilization
1. ATP:D-galactose 1-phosphotransferase (rxn00808), EC 2.7.1.6
   ATP + Galactose <=> ADP + D-Galactose 1-phosphate  (cytoplasm)
   Genes: kb|g.234918.CDS.533
2. UTP:alpha-D-hexose-1-phosphate uridylyltransferase (rxn00355), EC 2.7.7.10
   UTP + D-Galactose 1-phosphate <=> PPi + UDP-galactose  (cytoplasm)
   Genes: kb|g.234918.CDS.601

Alanine biosynthesis|Pyruvate Alanine Serine Interconversions
1. L-Alanine racemase (rxn00283), EC 5.1.1.1
   L-Alanine <=> D-Alanine  (cytoplasm)
   Genes: kb|g.234918.CDS.833

Tryptophan synthesis
1. 1-(2-Carboxyphenylamino)-1-deoxy-D-ribulose-5-phosphate (rxn02507), EC 4.1.1.48
   H+ + 1-(2-carboxyphenylamino)-1-deoxyribulose 5-phosphate => H2O + CO2 + Indoleglycerol phosphate  (cytoplasm)
   Genes: kb|g.234918.CDS.1038

Teichoic and lipoteichoic acids biosynthesis
1. Undecaprenyl-diphosphate phosphohydrolase (rxn03901), EC 3.6.1.27
   H2O + Bactoprenyl diphosphate => H+ + Phosphate + Undecaprenylphosphate  (cytoplasm)
   Genes: kb|g.234918.CDS.387

Protein Acetylation and Deacetylation in Bacteria|Methylcitrate cycle|Propionate-CoA to Succinate Module
1. Propanoate:CoA ligase (ADP-forming) (rxn00669), EC 6.2.1.13
   ATP + CoA + Propionate <=> ADP + Phosphate + Propionyl-CoA  (cytoplasm)
   Genes: unknown gene and kb|g.234918.CDS.207

Folate Biosynthesis|Folate Biosynthesis (Phoenix Copy)|Pentose phosphate pathway
1. Sedoheptulose-7-phosphate:D-glyceraldehyde-3-phosphate (rxn01333), EC 2.2.1.2
   Glyceraldehyde3-phosphate + Sedoheptulose7-phosphate <=> D-fructose-6-phosphate + D-Erythrose4-phosphate  (cytoplasm)
   Genes: kb|g.234918.CDS.131

Stringent Response, (p)ppGpp metabolism
1. ATP:GTP 3'-pyrophosphotransferase (rxn00303), EC 2.7.6.5
   ATP + GTP <=> AMP + Guanosine 5'-triphosphate,3'-diphosphate  (cytoplasm)
   Genes: kb|g.234918.CDS.910

Arginine Biosynthesis extended|Arginine Biosynthesis
1. L-Citrulline:L-aspartate ligase (AMP-forming) (rxn01434), EC 6.3.4.5
   ATP + L-Aspartate + Citrulline <=> PPi + AMP + L-Argininosuccinate  (cytoplasm)
   Genes: kb|g.234918.CDS.462
2. Acetyl-CoA:L-glutamate N-acetyltransferase (rxn00192), EC 2.3.1.1
   Acetyl-CoA + L-Glutamate => CoA + H+ + N-Acetyl-L-glutamate  (cytoplasm)
   Genes: kb|g.234918.CDS.1109

Methionine Biosynthesis|Carbon monoxide induced hydrogenase
1. 5-Methyltetrahydrofolate:L-homocysteine S-methyltransferase (rxn00693), EC 2.1.1.13, 2.1.1.14
   Homocysteine + 5-Methyltetrahydrofolate <=> L-Methionine + Tetrahydrofolate  (cytoplasm)
   Genes: kb|g.234918.CDS.168 or kb|g.234918.CDS.733

riboflavin to FAD|Riboflavin, FMN and FAD metabolism
1. ATP:riboflavin 5'-phosphotransferase (rxn00392), EC 2.7.1.26
   ATP + Riboflavin <=> ADP + FMN  (cytoplasm)
   Genes: kb|g.234918.CDS.830 and kb|g.234918.CDS.830
2. ATP:FMN adenylyltransferase (rxn00122), EC 2.7.7.2
   ATP + FMN => PPi + FAD  (cytoplasm)
   Genes: kb|g.234918.CDS.830 and kb|g.234918.CDS.830

Calvin-Benson cycle|2-phosphoglycolate salvage|Pentose phosphate pathway
1. D-Ribulose-5-phosphate 3-epimerase (rxn01116), EC 5.1.3.1
   D-Ribulose5-phosphate <=> D-Xylulose5-phosphate  (cytoplasm)
   Genes: kb|g.234918.CDS.394

Common Pathway For Synthesis of Aromatic Compounds (DAHP synthase to chorismate)|Chorismate Synthesis|Quinate degradation
1. 3-Dehydroquinate hydro-lyase (rxn02213), EC 4.2.1.10
   5-Dehydroquinate => H2O + 3-Dehydroshikimate  (cytoplasm)
   Genes: kb|g.234918.CDS.896

Folate Biosynthesis|Folate Biosynthesis (Phoenix Copy)|YgfZ
1. 2-Amino-4-hydroxy-6-hydroxymethyl-7,8-dihydropteridine:4- (rxn02200), EC 2.5.1.15
   6-hydroxymethyl dihydropterin + ABEE <=> H2O + Dihydropteroate  (cytoplasm)
   Genes: kb|g.234918.CDS.1117
2. 2-Amino-4-hydroxy-6-hydroxymethyl-7,8-dihydropteridine- (rxn02201), EC 2.5.1.15
   ABEE + 2-Amino-4-hydroxy-6-hydroxymethyl-7-8-dihydropteridinediphosphate => PPi + Dihydropteroate  (cytoplasm)
   Genes: kb|g.234918.CDS.1117

Polyprenyl Diphosphate Biosynthesis|Isoprenoid Biosynthesis
1. Farnesyl diphosphate:Isopentenyl diphosphate farnesyl transferase (rxn03843), EC 2.5.1.-
   Isopentenyldiphosphate + Farnesyldiphosphate => PPi + trans,trans,cis-Geranylgeranyl diphosphate  (cytoplasm)
   Genes: kb|g.234918.CDS.820 or kb|g.234918.CDS.978
2. di-trans,poly-cis-Decaprenyl-diphosphate:isopentenyl-diphosphate (rxn04308), EC 2.5.1.31
   7 Isopentenyldiphosphate + trans,trans,cis-Geranylgeranyl diphosphate => 7 PPi + Bactoprenyl diphosphate  (cytoplasm)
   Genes: kb|g.234918.CDS.820 or kb|g.234918.CDS.978

Biogenesis of c-type cytochromes|YgfZ|TCA Cycle|Glyoxylate bypass|Homogentisate pathway of aromatic compound degradation|Glyoxylate Synthesis|Propionate-CoA to Succinate Module|Serine-glyoxylate cycle
1. isocitrate hydro-lyase (rxn01388), EC 4.2.1.3
   Isocitrate <=> H2O + cis-Aconitate  (cytoplasm)
   Genes: unknown gene and kb|g.234918.CDS.1253

Folate Biosynthesis|Folate Biosynthesis (Phoenix Copy)|Nucleoside triphosphate pyrophosphohydrolase MazG
1. dUTP nucleotidohydrolase (rxn01519), EC 3.6.1.19, 3.6.1.23
   H2O + dUTP => PPi + dUMP  (cytoplasm)
   Genes: kb|g.234918.CDS.1258

Terminal cytochrome C oxidases|Terminal cytochrome C oxidases copy
1. cytochrome-c oxidase (H+/e- = 2) (rxn10043), EC 1.9.3.1, 1.9.3.1
   6 H+ [cytoplasm] + 0.5 O2 [cytoplasm] + 2 Cytochrome c2+ [cytoplasm] <=> H2O [cytoplasm] + 4 H+ [extracellular] + 2 Cytochrome c3+ [cytoplasm]
   Genes: unknown gene and kb|g.234918.CDS.612 and (kb|g.234918.CDS.618 or kb|g.234918.CDS.1137) and (kb|g.234918.CDS.646 or kb|g.234918.CDS.619)
2. Ferrocytochrome-c:oxygen oxidoreductase (rxn00058), EC 1.9.3.1
   4 H+ + O2 + 4 Cytochrome c2+ <=> 2 H2O + 4 Cytochrome c3+  (cytoplasm)
   Genes: (kb|g.234918.CDS.646 or kb|g.234918.CDS.619) or (kb|g.234918.CDS.618 or kb|g.234918.CDS.1137) or kb|g.234918.CDS.612

Pyruvate metabolism I: anaplerotic reactions, PEP
1. (S)-Malate:NADP+ oxidoreductase(oxaloacetate-decarboxylating) (rxn00161), EC 1.1.1.38, 1.1.1.39, 1.1.1.40, 4.1.1.3
   NADP + L-Malate => NADPH + CO2 + Pyruvate  (cytoplasm)
   Genes: kb|g.234918.CDS.227

Glutamine, Glutamate, Aspartate and Asparagine Biosynthesis|Ammonia assimilation
1. L-Glutamate:NADP+ oxidoreductase (transaminating) (rxn00085), EC 1.4.1.13
   NADP + 2 L-Glutamate <=> H+ + NADPH + L-Glutamine + 2-Oxoglutarate  (cytoplasm)
   Genes: kb|g.234918.CDS.1029 and (kb|g.234918.CDS.1031 or kb|g.234918.CDS.1030)

Pyruvate metabolism I: anaplerotic reactions, PEP|Fermentations: Mixed acid|Serine-glyoxylate cycle
1. Orthophosphate:oxaloacetate carboxyl-lyase (phosphorylating) (rxn00251), EC 4.1.1.31
   2 H+ + Phosphate + Oxaloacetate <=> H2O + CO2 + Phosphoenolpyruvate  (cytoplasm)
   Genes: kb|g.234918.CDS.80

N-linked Glycosylation in Bacteria|Lactose and Galactose Uptake and Utilization|Lacto-N-Biose I and Galacto-N-Biose Metabolic Pathway|Rhamnose containing glycans|linker unit-arabinogalactan synthesis
1. UDP-N-acetyl-D-glucosamine 4-epimerase (rxn00295), EC 5.1.3.7
   UDP-N-acetylglucosamine <=> UDP-N-acetyl-D-galactosamine  (cytoplasm)
   Genes: kb|g.234918.CDS.809
2. UDPglucose 4-epimerase (rxn00214), EC 5.1.3.2
   UDP-glucose <=> UDP-galactose  (cytoplasm)
   Genes: kb|g.234918.CDS.809

Murein hydrolase regulation and cell death|tRNA modification Bacteria|pyrimidine conversions
1. Cytidine aminohydrolase (rxn01368), EC 3.5.4.5
   H+ + H2O + Cytidine => NH3 + Uridine  (cytoplasm)
   Genes: kb|g.234918.CDS.146
2. Deoxycytidine aminohydrolase (rxn01800), EC 3.5.4.14, 3.5.4.5
   H+ + H2O + Deoxycytidine => NH3 + Deoxyuridine  (cytoplasm)
   Genes: kb|g.234918.CDS.146

Phenylalanine and Tyrosine Branches from Chorismate
1. Prephenate hydro-lyase (decarboxylating) (rxn01000), EC 4.2.1.51, 4.2.1.91
   H+ + Prephenate => H2O + CO2 + Phenylpyruvate  (cytoplasm)
   Genes: kb|g.234918.CDS.1016

Glycerolipid and Glycerophospholipid Metabolism in Bacteria|Glutaredoxins|Glycerol and Glycerol-3-phosphate Uptake and Utilization
1. sn-Glycerol-3-phosphate:NADP+ 2-oxidoreductase (rxn00612), EC 1.1.1.261, 1.1.1.94
   NADP + Glycerol-3-phosphate <=> H+ + NADPH + Glycerone-phosphate  (cytoplasm)
   Genes: kb|g.234918.CDS.269
2. sn-Glycerol-3-phosphate:NAD+ 2-oxidoreductase (rxn00611), EC 1.1.1.8, 1.1.1.94, 1.1.1.261
   NAD + Glycerol-3-phosphate <=> H+ + NADH + Glycerone-phosphate  (cytoplasm)
   Genes: kb|g.234918.CDS.269

De Novo Pyrimidine Synthesis|pyrimidine conversions
1. UMP:pyrophosphate phosphoribosyltransferase (rxn00711), EC 2.4.2.9
   PPi + UMP => Uracil + PRPP  (cytoplasm)
   Genes: (kb|g.234918.CDS.226 or kb|g.234918.CDS.893) and kb|g.234918.CDS.893

Dehydrogenase complexes|Lipoic acid metabolism|Leucine Degradation and HMG-CoA Metabolism|Isoleucine degradation|Branched chain amino acid degradation regulons|Valine degradation
1. 3-methylbutanoyl-CoA:enzyme N6-(dihydrolipoyl)lysine (rxn06586), EC 2.3.1.168
   Isovaleryl-CoA + Dihydrolipoamide <=> CoA + S-(3-Methylbutanoyl)-dihydrolipoamide-E  (cytoplasm)
   Genes: kb|g.234918.CDS.111

Fermentations: Lactate|Acetone Butanol Ethanol Synthesis|Glycerolipid and Glycerophospholipid Metabolism in Bacteria|Fermentations: Mixed acid
1. Glycerol:NAD+ oxidoreductase (rxn00763), EC 1.1.1.1, 1.1.1.2, 1.1.1.21, 1.1.1.72
   NAD + Glycerol <=> H+ + NADH + D-Glyceraldehyde  (cytoplasm)
   Genes: kb|g.234918.CDS.385
2. Ethanol:NAD+ oxidoreductase (rxn00543), EC 1.1.1.1, 1.1.1.71
   NAD + Ethanol <=> Acetaldehyde + H+ + NADH  (cytoplasm)
   Genes: kb|g.234918.CDS.385

NAD and NADP cofactor biosynthesis global|NAD regulation
1. Deamino-NAD+:ammonia ligase (AMP-forming) (rxn00138), EC 6.3.1.5
   ATP + NH3 + Deamido-NAD => NAD + PPi + AMP  (cytoplasm)
   Genes: kb|g.234918.CDS.415
2. Nicotinate-nucleotide:pyrophosphate phosphoribosyltransferase (rxn02402), EC 2.4.2.19
   CO2 + PPi + Nicotinate ribonucleotide => 2 H+ + Quinolinate + PRPP  (cytoplasm)
   Genes: kb|g.234918.CDS.1112

Sugar utilization in Thermotoga|Glycolysis and Gluconeogenesis|Entner-Doudoroff Pathway|Sugar utilization in Thermotogales|Sucrose Metabolism
1. ATP:D-glucose 6-phosphotransferase (rxn00216), EC 2.7.1.1, 2.7.1.2
   ATP + D-Glucose <=> ADP + D-glucose-6-phosphate  (cytoplasm)
   Genes: kb|g.234918.CDS.1242
2. ATP:D-glucose 6-phosphotransferase (rxn01169), EC 2.7.1.1, 2.7.1.2
   ATP + beta-D-Glucose <=> ADP + beta-D-Glucose 6-phosphate  (cytoplasm)
   Genes: kb|g.234918.CDS.1242